AGORA 1.03 Bacillus nealsonii AAU1: Pentose phosphate pathway
Organism: Bacillus nealsonii AAU1
25 reactions and 32 genes.

reaction | equation | compartment | EC | gene rule | PMID
Deoxyribokinase | ATP + 2-deoxy-D-ribose → 2-deoxy-D-ribose 5-phosphate(2-) + ADP + proton | cytosol | 2.7.1.15 | g.31084.CDS.2181 | -
2-Deoxy-D-ribose-5-phosphate acetaldehyde-lyase | 2-deoxy-D-ribose 5-phosphate(2-) ⇌ acetaldehyde + Glyceraldehyde 3-phosphate | cytosol | - | g.31084.CDS.2464 | -
Transketolase | alpha-D-Ribose 5-phosphate + D-xylulose 5-phosphate(2-) ⇌ Glyceraldehyde 3-phosphate + Sedoheptulose 7-phosphate | cytosol | 2.2.1.1 | g.31084.CDS.2430 or g.31084.CDS.4027 or g.31084.CDS.2702 | -
Transketolase | D-Erythrose 4-phosphate + D-xylulose 5-phosphate(2-) ⇌ D-Fructose 6-phosphate + Glyceraldehyde 3-phosphate | cytosol | 2.2.1.1 | g.31084.CDS.2702 or g.31084.CDS.4027 or g.31084.CDS.2430 | -
ATPSedoheptulose 7-phosphate 1-phosphotransferase | ATP + Sedoheptulose 7-phosphate → ADP + proton + Sedoheptulose 1,7-bisphosphate | cytosol | 2.7.1, 2.7.1.11 | (g.31084.CDS.2151 or g.31084.CDS.2012 or g.31084.CDS.2039) or (g.31084.CDS.5224 or g.31084.CDS.5059) | -
Sedoheptulose 1,7-bisphosphate D-glyceraldehyde-3-phosphate-lyase | Sedoheptulose 1,7-bisphosphate ⇌ Dihydroxyacetone phosphate + D-Erythrose 4-phosphate | cytosol | 4.1.2, 4.1.2.13 | g.31084.CDS.1000 or g.31084.CDS.3887 | -
2-Deoxy-D-Ribose 1-Phosphate 1, 5-Phosphomutase Ec:5.4.2.7 | 2-Deoxy-D-ribose 1-phosphate ⇌ 2-deoxy-D-ribose 5-phosphate(2-) | cytosol | - | g.31084.CDS.2076 | -
D-Glucono-1,5-lactone lactonohydrolase | Gluconolactone + Water ⇌ D-gluconate + proton | cytosol | - | g.31084.CDS.592 | -
gluconokinase | ATP + D-gluconate → 6-Phospho-D-gluconate + ADP + proton | cytosol | 2.7.1.12 | (g.31084.CDS.3952 or g.31084.CDS.3290) or (g.31084.CDS.3952 or g.31084.CDS.3290) | -
6-phosphogluconate dehydratase | 6-Phospho-D-gluconate → 2-Dehydro-3-deoxy-D-gluconate 6-phosphate + Water | cytosol | 4.2.1.12 | - | -
2-dehydro-3-deoxy-phosphogluconate aldolase | 2-Dehydro-3-deoxy-D-gluconate 6-phosphate → Glyceraldehyde 3-phosphate + pyruvate | cytosol | 4.1.2.14, 4.1.2.55 | - | -
Phosphogluconate Dehydrogenase | 6-Phospho-D-gluconate + Nicotinamide adenine dinucleotide phosphate → carbon dioxide + Nicotinamide adenine dinucleotide phosphate - reduced + D-ribulose 5-phosphate(2-) | cytosol | 1.1.1.351, 1.1.1.44 | g.31084.CDS.3648 or g.31084.CDS.2658 | -
Ribulose 5-Phosphate 3-Epimerase | D-ribulose 5-phosphate(2-) ⇌ D-xylulose 5-phosphate(2-) | cytosol | 5.1.3.1 | g.31084.CDS.3986 or g.31084.CDS.2046 | -
Ribose-5-Phosphate Isomerase | alpha-D-Ribose 5-phosphate ⇌ D-ribulose 5-phosphate(2-) | cytosol | 5.3.1.6 | g.31084.CDS.2048 or (g.31084.CDS.2827 or g.31084.CDS.2786) | -
phosphogluconate dehydrogenase, NAD-dependent | 6-Phospho-D-gluconate + Nicotinamide adenine dinucleotide → carbon dioxide + Nicotinamide adenine dinucleotide - reduced + D-ribulose 5-phosphate(2-) | cytosol | - | g.31084.CDS.2658 or g.31084.CDS.3648 | -
beta-D-Glucose-6-phosphateNADP+ 1-oxoreductase | beta-D-glucose 6-phosphate + Nicotinamide adenine dinucleotide phosphate ⇌ 6-phospho-D-glucono-1,5-lactone + proton + Nicotinamide adenine dinucleotide phosphate - reduced | cytosol | 1.1.1.363, 1.1.1.49 | g.31084.CDS.2967 | -
Glucose 6-Phosphate Dehydrogenase | D-Glucose 6-phosphate + Nicotinamide adenine dinucleotide phosphate ⇌ 6-phospho-D-glucono-1,5-lactone + proton + Nicotinamide adenine dinucleotide phosphate - reduced | cytosol | 1.1.1.363, 1.1.1.49 | g.31084.CDS.2967 | -
6-Phosphogluconolactonase | 6-phospho-D-glucono-1,5-lactone + Water → 6-Phospho-D-gluconate + proton | cytosol | 3.1.1.31 | g.31084.CDS.2400 | -
Glucose dehydrogenase (ubiquinone-8 as acceptor) | D-glucose [extracellular space] + Water [extracellular space] + Ubiquinone-8 [cytosol] → D-gluconate [extracellular space] + proton [extracellular space] + Ubiquinol-8 [cytosol] | several | - | - | -
Phosphopentomutase | alpha-D-Ribose 1-phosphate ⇌ alpha-D-Ribose 5-phosphate | cytosol | 5.4.2, 5.4.2.2, 5.4.2.7 | g.31084.CDS.2076 or (g.31084.CDS.2602 or g.31084.CDS.1576) | -
Phosphoribosylpyrophosphate Synthetase | ATP + alpha-D-Ribose 5-phosphate ⇌ AMP + proton + 5-Phospho-alpha-D-ribose 1-diphosphate | cytosol | 2.7.6.1 | g.31084.CDS.4902 or g.31084.CDS.418 | -
Ribokinase | ATP + D-ribose → ADP + proton + alpha-D-Ribose 5-phosphate | cytosol | 2.7.1.15 | g.31084.CDS.2181 | -
D-Ribulokinase | ATP + D-ribulose → ADP + proton + D-ribulose 5-phosphate(2-) | cytosol | - | g.31084.CDS.3745 or g.31084.CDS.3754 | -
L-ribulokinase (L-ribulose) | ATP + L-Ribulose → ADP + proton + L-Ribulose 5-phosphate | cytosol | 2.7.1.16 | g.31084.CDS.3745 | -
Xylulokinase | ATP + D-xylulose → ADP + proton + D-xylulose 5-phosphate(2-) | cytosol | 2.7.1.17 | g.31084.CDS.1637 | -

Genes: g.31084.CDS.2181, g.31084.CDS.2464, g.31084.CDS.1000, g.31084.CDS.3887, g.31084.CDS.592, g.31084.CDS.2967, g.31084.CDS.3648, g.31084.CDS.2658, g.31084.CDS.3952, g.31084.CDS.3290, g.31084.CDS.2151, g.31084.CDS.2012, g.31084.CDS.2039, g.31084.CDS.5224, g.31084.CDS.5059, g.31084.CDS.2400, g.31084.CDS.2076, g.31084.CDS.2602, g.31084.CDS.1576, g.31084.CDS.4902, g.31084.CDS.418, g.31084.CDS.3745, g.31084.CDS.3754, g.31084.CDS.3986, g.31084.CDS.2046, g.31084.CDS.2048, g.31084.CDS.2827, g.31084.CDS.2786, g.31084.CDS.2430, g.31084.CDS.4027, g.31084.CDS.2702, g.31084.CDS.1637